SRR9222184.asm1 (Gibbons-Lab/2021_microbiome_course_data): Membrane Lipid Metabolism
Organism: an organism or community that the file does not name
7 reactions and 7 genes.
The model file names no subsystems; reactions are grouped by the subsystem or pathway that their identifiers have in BiGG, VMH, KEGG or MetaCyc, so a group may be only a fragment of its pathway.

reaction | equation | compartment | EC | gene rule | PMID
ACACT3r: Acetyl-CoA C-acyltransferase (hexanoyl-CoA) (r) | Acetyl-CoA + Hexanoyl-CoA (n-C6:0CoA) <=> 3-Oxooctanoyl-CoA + CoA | cytosol | 2.3.1.9 | - | -
ACCOAC: Acetyl-CoA carboxylase | Acetyl-CoA + ATP + Bicarbonate => ADP + H+ + Malonyl CoA + Phosphate | cytosol | 6.4.1.2 | k79_126_58 or k79_9_113 or k79_9_114 or k79_9_115 or (k79_9_113 and k79_9_114) or (k79_9_113 and k79_9_115) or (k79_9_112 and k79_9_113 and k79_9_114 and k79_9_115) or (k79_126_58 and k79_9_112 and k79_9_113 and k79_9_114 and k79_9_115) | -
MCOATA: Malonyl-CoA-ACP transacylase | Acyl carrier protein + Malonyl CoA <=> CoA + Malonyl-[acyl-carrier protein] | cytosol | 2.3.1.-, 2.3.1.0, 2.3.1.39, 2.3.1.85, 2.3.1.86 | k79_9_11 or k79_9_118 or (k79_9_11 and k79_9_118) | -
ACOAD6f: Acyl-CoA dehydrogenase (tetradecanoyl-CoA) | FAD + Tetradecanoyl-CoA (n-C14:0CoA) <=> FADH2 + Trans-Tetradec-2-enoyl-CoA | cytosol | 1.3.3.6, 1.3.8.7, 1.3.8.8, 1.3.8.9, 1.3.99.-, 1.3.99.3 | - | -
CTECOAI6: 3-cis-2-trans-enoyl-CoA isomerase | Tetradecenoyl-CoA (n-C14:1CoA) <=> Trans-Tetradec-2-enoyl-CoA | cytosol | 5.3.3.8 | - | -
ACOAD7f: Acyl-CoA dehydrogenase (hexadecanoyl-CoA) | FAD + Palmitoyl-CoA (n-C16:0CoA) <=> FADH2 + Trans-Hexadec-2-enoyl-CoA | cytosol | 1.3.3.6, 1.3.8.7, 1.3.8.8, 1.3.8.9, 1.3.99.-, 1.3.99.3 | - | -
CTECOAI7: 3-cis-2-trans-enoyl-CoA isomerase | Hexadecenoyl-CoA (n-C16:1CoA) <=> Trans-Hexadec-2-enoyl-CoA | cytosol | 5.3.3.8 | - | -

Genes: k79_126_58, k79_9_113, k79_9_114, k79_9_115, k79_9_112, k79_9_11, k79_9_118